A KEGG organism pathway
Organism: Chlamydia trachomatis G/SotonG1 (Prokaryotes > Bacteria > Chlamydiota > Chlamydia)
Genes are placed on KEGG's reference pathway by orthology. The organism may not use every step.

[Genes]
  SOTONG1_00324: DNA-directed RNA polymerase subunit beta [K03043; EC 2.7.7.6]
  SOTONG1_00323: DNA-directed RNA polymerase subunit beta' [K03046; EC 2.7.7.6]
  SOTONG1_00539: DNA-directed RNA polymerase subunit alpha [K03040; EC 2.7.7.6]

Name of this pathway: RNA polymerase - Chlamydia trachomatis G/SotonG1
KEGG pathway ctrg03020
Class: Genetic Information Processing > Transcription
